One subsystem of AGORA2 Salmonella enterica subsp enterica serovar Newport str CVM 33953, a genome-scale metabolic model of Salmonella enterica subsp enterica serovar Newport str CVM 33953, version 2.01: 14 reactions and 20 genes.

1. 4-amino-5-hydroxymethyl-2-methylpyrimidine synthetase
   5-amino-1-(5-phospho-D-ribosyl)imidazole + H2O -> 4-Amino-5-hydroxymethyl-2-methylpyrimidine + glycolaldehyde + 0.5 O2 + phosphate  (cytosol)
   Genes: SEEN953_RS25250
   MetaNetX MNXR80464

2. hydroxymethylpyrimidine kinase (ATP), EC 2.7.1.49
   4-Amino-5-hydroxymethyl-2-methylpyrimidine + ATP -> 4-Amino-2-methyl-5-phosphomethylpyrimidine + ADP + H+  (cytosol)
   Genes: SEEN953_RS34220
   MetaNetX MNXR2985

3. phosphomethylpyrimidine kinase, EC 2.7.4.7
   4-Amino-2-methyl-5-phosphomethylpyrimidine + ATP -> 2-Methyl-4-amino-5-hydroxymethylpyrimidine diphosphate + ADP  (cytosol)
   Genes: 789645.3.2087_18.peg
   MetaNetX MNXR69768

4. thiamine-phosphate diphosphorylase, EC 2.5.1.3
   2-Methyl-4-amino-5-hydroxymethylpyrimidine diphosphate + 4-Methyl-5-(2-phosphoethyl)-thiazole + H+ -> Diphosphate + Thiamin monophosphate  (cytosol)
   Genes: SEEN953_RS25255
   MetaNetX MNXR55960

5. thiamine-phosphate kinase, EC 2.7.4.16
   ATP + Thiamin monophosphate -> ADP + Thiamine diphosphate  (cytosol)
   Genes: WP_000742083.1 or SEEN953_RS31515

6. Thiamine-phosphate diphosphorylase
   2-Methyl-4-amino-5-hydroxymethylpyrimidine diphosphate + 4-Methyl-5-[2-(phosphonooxy)ethyl]-1,3-thiazole-2-carboxylate + 2 H+ <-> CO2 + Diphosphate + Thiamin monophosphate  (cytosol)
   Genes: 789645.3.173_5.peg

7. 4-amino-2-methyl-5-phosphomethylpyrimidine synthetase
   5-amino-1-(5-phospho-D-ribosyl)imidazole + H2O + NAD+ -> 4-Amino-2-methyl-5-phosphomethylpyrimidine + 2 Formate + 3 H+ + NADH  (cytosol)
   MetaNetX MNXR68362

8. 4-amino-2-methyl-5-phosphomethylpyrimidine synthetase
   5-amino-1-(5-phospho-D-ribosyl)imidazole + S-Adenosyl-L-methionine -> 4-Amino-2-methyl-5-phosphomethylpyrimidine + carbon monoxide + 5-Deoxyadenosine + Formate + 2 H+ + L-methionine  (cytosol)
   Genes: 789645.3.172_16.peg

9. tRNA uracil 4-sulfurtransferase
   Adenylyl-[ThiS protein] + S-sulfanylcysteine-[IscS protein] + NADPH <-> AMP + HS-[IscS protein] + NADP+ + Thiocarboxy-[ThiS protein]  (cytosol)
   Genes: 789645.3.1506_21.peg

10. Thiazole synthase
   1-deoxy-D-xylulose 5-phosphate + Iminoglycine + Thiocarboxy-[ThiS protein] <-> 2-[(2R,5Z)-2-Carboxy-4-methylthiazol-5(2H)-ylidene]ethyl phosphate + 2 H2O + H+ + [ThiS protein]  (cytosol)
   Genes: 789645.3.176.peg

11. thiazole phosphate synthesis
   ATP + L-cysteine + 1-deoxy-D-xylulose 5-phosphate + L-tyrosine -> 4-Hydroxy-benzyl alcohol + 4-Methyl-5-(2-phosphoethyl)-thiazole + L-alanine + AMP + CO2 + H2O + H+ + Diphosphate  (cytosol)
   Genes: (WP_001166847.1 or SEEN953_RS25265) and SEEN953_RS25270 and unknown genes and SEEN953_RS25260
   MetaNetX MNXR69971

12. thiamine kinase, EC 2.7.1.89
   ATP + Thiamin -> ADP + H+ + Thiamin monophosphate  (cytosol)
   Genes: WP_001257342.1 or SEEN953_RS37015

13. thiaminase, EC 3.5.99.2
   H2O + Thiamin -> 4-Amino-5-hydroxymethyl-2-methylpyrimidine + 4-Methyl-5-(2-hydroxyethyl)-thiazole + H+  (cytosol)
   Genes: WP_001237059.1 or SEEN953_RS42350
   MetaNetX MNXR5106

14. hydroxyethylthiazole kinase, EC 2.7.1.50
   4-Methyl-5-(2-hydroxyethyl)-thiazole + ATP -> 4-Methyl-5-(2-phosphoethyl)-thiazole + ADP + H+  (cytosol)
   Genes: WP_001182166.1 or SEEN953_RS34215
   MetaNetX MNXR2946

Subsystem: Thiamine metabolism